iIT341_mseed (MGXlab/DNNGIOR), a genome-scale metabolic model of Helicobacter pylori 26695: subsystems with one or two reactions
The model file names no subsystems; reactions are grouped by the subsystem or pathway that their identifiers have in BiGG, VMH, KEGG or MetaCyc, so a group may be only a fragment of its pathway.

Citrate cycle (TCA cycle)
- Acetyl-CoA + H2O + Oxaloacetate => Citrate + CoA + H+ in the cytosol. Citrate synthase (EC 2.3.3.16, 2.3.3.1, 2.3.3.3), encoded by gltA [HP0026].
- Fumarate + H2O <=> L-Malate in the cytosol. Fumarase (EC 4.2.1.2), encoded by fumC [HP1325].

Threonine and Lysine Metabolism
- LL-2,6-Diaminoheptanedioate <=> Meso-2,6-Diaminoheptanedioate in the cytosol. Diaminopimelate epimerase (EC 5.1.1.7), encoded by dapF [HP0566].
- L-Homoserine + NADP+ <=> L-Aspartate 4-semialdehyde + H+ + NADPH in the cytosol. Homoserine dehydrogenase (NADPH) (EC 1.1.1.3), encoded by HP0822.

Glycerolipid Synthesis
- CTP + H+ + Phosphatidic acid Hp specific <=> CDP-Diacylglycerol Hp specific + Diphosphate in the cytosol. DASYN_HP (EC 2.7.7.41), encoded by HP0215.
- CDP-Diacylglycerol Hp specific + L-Serine <=> CMP + H+ + Phosphatidylserine Hp specific in the cytosol. PSSA_HP (EC 2.7.8.8), encoded by HP1071.

Biotin metabolism
- ATP + CO2 + 7,8-Diaminononanoate <=> ADP + Dethiobiotin + 3 H+ + Phosphate in the cytosol. Dethiobiotin synthase (EC 6.3.3.3), encoded by HP0029.

TCA cycle
- 2-Oxoglutarate + FAD + H2O => CO2 + FADH2 + Succinate in the cytosol. AKO, no gene assigned.

D-Alanine metabolism
- L-Alanine <=> D-Alanine in the cytosol. Alanine racemase (EC 5.1.1.1), encoded by HP0941.

Taurine and hypotaurine metabolism
- Acetate + ATP <=> Acetyl phosphate + ADP in the cytosol. Acetate kinase (EC 2.7.2.15, 2.7.2.1), encoded by HP0903.
- Acetyl-CoA + Phosphate <=> Acetyl phosphate + CoA in the cytosol. Phosphotransacetylase (EC 2.3.1.8), encoded by HP0905.

Citric Acid Cycle
- Citrate <=> Isocitrate in the cytosol. Aconitate hydratase (EC 4.2.1.3), encoded by HP0779.

Glyoxylate and dicarboxylate metabolism
- 4 Hydroxy 2 oxoglutarate <=> Glyoxylate + Pyruvate in the cytosol. 2-dehydro-3-deoxy-phosphogluconate aldolase (EC 4.1.3.16, 4.1.3.42), encoded by HP1099.
- 2 Hydrogen peroxide => 2 H2O + O2 in the cytosol. Catalase (EC 1.11.1.21, 1.11.1.6), encoded by HP0875.

Vitamins and Cofactor Biosynthesis
- CoA + H2O => 2 H+ + Pantetheine 4'-phosphate + Adenosine 3',5'-bisphosphate in the cytosol. acyl carrier protein synthase, mitochondrial (EC 3.6.1.-), encoded by acpS [HP0808].

Other Amino Acid Metabolism
- Acetamide + H2O => Acetate + Ammonium in the cytosol. Amidase (EC 3.5.1.4), encoded by amiE [HP0294].

Menaquinone Biosynthesis
- 1,4-Dihydroxy-2-naphthoate + All-trans-Octaprenyl diphosphate => 2-Demethylmenaquinone 6 + CO2 + H+ + Diphosphate in the cytosol. DHNAOT2, no gene assigned.

ATP-driven transport
- L-Asparagine [extracellular space] + ATP [cytosol] + H2O [cytosol] => ADP [cytosol] + L-Asparagine [cytosol] + H+ [cytosol] + Phosphate [cytosol]. L-asparagine transport via ABC system (periplasm) (EC 3.6.3.21), no gene assigned.

Biomass and maintenance functions
- 0.05 5-Methyltetrahydrofolate + 5e-05 Acetyl-CoA + 0.488 L-Alanine + 0.001 AMP + 0.281 L-Arginine + 0.229 L-Asparagine + 0.229 L-Aspartate + 45.7318 ATP + 6e-06 Biotin + 0.027907 Cardiolipin (Hpylori) + 6e-06 CoA + 0.126 CTP + 0.087 L-Cysteine + 0.0247 DATP + 0.0254 DCTP + 0.0254 DGTP + 0.0247 DTTP + 1e-05 FAD + 0.25 L-Glutamine + 0.25 L-Glutamate + 0.582 Glycine + 0.203 GTP + 45.5608 H2O + 0.09 L-Histidine + 0.276 L-Isoleucine + 0.428 L-Leucine + 0.0084 Lipopolysacharide Hp specific + 0.326 L-Lysine + 0.146 L-Methionine + 6e-06 Menaquinone 6 + 0.00215 NAD+ + 5e-05 NADH + 0.00013 NADP+ + 0.0004 NADPH + 0.074894 Phosphatidylethanolamine Hp specific + 0.0276 Peptidoglycan subunit of Escherichia coli + 0.016354 Phosphatidylglycerol Hp specific + 0.176 L-Phenylalanine + 6e-06 Protoheme + 0.21 L-Proline + 0.003374 Phosphatidylserine Hp specific + 0.035 Putrescine + 0.205 L-Serine + 0.007 Spermidine + 3e-06 Succinyl-CoA + 6e-06 Thiamin + 0.241 L-Threonine + 0.054 L-Tryptophan + 0.131 L-Tyrosine + 0.003 UDPglucose + 0.136 UTP + 0.402 L-Valine => 45.5608 ADP + 45.5608 H+ + 45.5628 Phosphate + 0.7302 Diphosphate in the cytosol. BiomassHP published, no gene assigned.

ROS Detoxification
- 2 Ferrocytochrome c-553 + Hydrogen peroxide + 2 H+ => 2 Ferricytochrome c-553 + 2 H2O in the cytosol. Ferrocytochrome-c:hydrogen-peroxide oxidoreductase (EC 1.11.1.5), encoded by HP1461.

Butirosin and neomycin biosynthesis
- Reduced FMN + NADP+ => FMN + H+ + NADPH in the cytosol. FMN reductase (EC 1.5.1.38, 1.5.1.39, 1.5.1.-), encoded by HP0642 and HP1161.

Folate Metabolism
- 2 Amino 4 hydroxy 6 hydroxymethyl 7 8 dihydropteridine diphosphate + 4-Aminobenzoate => Dihydropteroate + Diphosphate in the cytosol. Dihydropteroate synthase (EC 2.5.1.15), encoded by HP1232.
- 2 H+ + 5,10-Methylenetetrahydrofolate + NADH => 5-Methyltetrahydrofolate + NAD+ in the cytosol. 5,10-methylenetetrahydrofolate reductase (NADH) (EC 1.5.1.20), no gene assigned.

Cyanoamino acid metabolism
- Formamide + H2O => Formate + Ammonium in the cytosol. FORAMD (EC 3.5.1.49), encoded by amiF [HP1238].

D-Glutamine and D-glutamate metabolism
- D-Glutamate <=> L-Glutamate in the cytosol. Glutamate racemase (EC 5.1.1.3), encoded by HP0549.

Glycerophospholipid metabolism
- Dihydroxyacetone phosphate + H+ + NADH <=> Glycerol 3-phosphate + NAD+ in the cytosol. Glycerol 3 phosphate dehydrogenase  NAD (EC 1.1.1.8, 1.1.1.94), encoded by gpsA [HP0961].
- Glycerol 3-phosphate + NADP+ <=> Dihydroxyacetone phosphate + H+ + NADPH in the cytosol. Glycerol-3-phosphate dehydrogenase (NADP) (EC 1.1.1.94), encoded by gpsA [HP0961].

pentose phosphate pathway (oxidative branch) I
- D-Glucose 6-phosphate + NADP+ => 6-phospho-D-glucono-1,5-lactone + H+ + NADPH in the cytosol. Glucose 6-phosphate dehydrogenase (EC 1.1.1.363, 1.1.1.49), encoded by HP1101.

Lipopolysaccharide biosynthesis
- ATP + D-Glycero-D-manno-heptose 1-phosphate + H+ => ADP-D-glycero-D-manno-heptose + Diphosphate in the cytosol. D-glycero-D-manno-hepose 1-phosphate adenyltransferase (EC 2.7.7.70), encoded by HP0858.

Pentose and glucuronate interconversions
- D-Glucose 1-phosphate + H+ + UTP <=> Diphosphate + UDPglucose in the cytosol. UTP-glucose-1-phosphate uridylyltransferase (irreversible) (EC 2.7.7.9, 2.7.7.64), encoded by HP0646.

Nitrogen metabolism
- CO2 + H2O <=> H+ + Bicarbonate in the cytosol. HCO3 equilibration reaction (EC 4.2.1.1), encoded by HP0004 or HP1186.

Thiamine metabolism
- 4-Methyl-5-(2-hydroxyethyl)-thiazole + ATP => 4-Methyl-5-(2-phosphoethyl)-thiazole + ADP + H+ in the cytosol. Hydroxyethylthiazole kinase (EC 2.7.1.50), encoded by HP0845.

Streptomycin biosynthesis
- ATP + D-Glucose => ADP + D-Glucose 6-phosphate + H+ in the cytosol. Hexokinase (D-glucose:ATP) (EC 2.7.1.1, 2.7.1.2), encoded by glk [HP1103].

One carbon pool by folate
- H2O + 5,10-Methenyltetrahydrofolate <=> 10-Formyltetrahydrofolate + H+ in the cytosol. Methenyltetrahydrofolate cyclohydrolase (EC 3.5.4.9, 1.5.1.15), encoded by HP0577.

Glutathione metabolism
- Isocitrate + NADP+ <=> 2-Oxoglutarate + CO2 + NADPH in the cytosol. Isocitrate dehydrogenase (NADP) (EC 1.1.1.42), encoded by HP0027.

homolactic fermentation
- D-Glucose 6-phosphate <=> D-Fructose 6-phosphate in the cytosol. Glucose 6 Phosphate Isomerase (EC 5.3.1.9), encoded by pgi [HP1166].

Valine, leucine and isoleucine degradation
- 2-Oxoglutarate + L-Isoleucine <=> (S)-3-Methyl-2-oxopentanoate + L-Glutamate in the cytosol. Isoleucine transaminase (EC 2.6.1.42), encoded by HP1468.

Lipopolysaccharide Biosynthesis / Recycling
- H2O + 3-Deoxy-D-manno-octulosonate 8-phosphate => 3-Deoxy-D-manno-2-octulosonate + Phosphate in the cytosol. 3-deoxy-manno-octulosonate-8-phosphatase (EC 3.1.3.45), no gene assigned.

Phenylalanine metabolism
- 2-Oxoglutarate + L-Phenylalanine <=> L-Glutamate + Phenylpyruvate in the cytosol. Phenylalanine transaminase (EC 2.6.1.57, 2.6.1.5, 2.6.1.9, 2.6.1.1), encoded by HP0672.

Synthesis and degradation of ketone bodies
- Acetoacetate + Succinyl-CoA => Acetoacetyl-CoA + Succinate in the cytosol. 3-oxoacid CoA-transferase (Succinyl-CoA: acetoacetate) (EC 2.8.3.5), encoded by HP0691 and HP0692.

(aminomethyl)phosphonate degradation
- H2O + Diphosphate => H+ + 2 Phosphate in the cytosol. Inorganic diphosphatase (EC 3.6.1.1), encoded by HP0620.

Urea cycle/amino group metabolism
- S-Adenosylmethioninamine + Spermidine => 5-Methylthioadenosine + H+ + Spermine in the cytosol. Spermine synthase (EC 2.5.1.22, 2.5.1.16), encoded by speE [HP0832].

Ubiquinone and other terpenoid-quinone biosynthesis
- 2-Succinyl-6-hydroxy-2,4-cyclohexadiene-1-carboxylate => H2O + O-Succinylbenzoate in the cytosol. O-succinylbenzoate-CoA synthase (EC 4.2.1.113), no gene assigned.

FUM transport
- Fumarate [extracellular space] + Succinate [cytosol] <=> Fumarate [cytosol] + Succinate [extracellular space]. Succinate:fumarate antiporter, encoded by HP0724.

Peptidoglycan biosynthesis
- Undecaprenyl phosphate + UDP-N-acetylmuramoyl-L-alanyl-D-glutamyl-meso-2,6-diaminopimeloyl-D-alanyl-D-alanine => Undecaprenyl-diphospho-N-acetylmuramoyl-L-alanyl-D-glutamyl-meso-2,6-diaminopimeloyl-D-alanyl-D-alanine + UMP in the cytosol. Phospho-N-acetylmuramoyl-pentapeptide-transferase (meso-2,6-diaminopimelate) (EC 2.7.8.13), encoded by mraY [HP0493].

Lysine biosynthesis
- H2O + Succinyl-CoA + 2,3,4,5-Tetrahydrodipicolinate => CoA + N-Succinyl-2-L-amino-6-oxoheptanedioate in the cytosol. Tetrahydrodipicolinate succinylase (EC 2.3.1.117), encoded by HP0626.
- 2-Oxoglutarate + N-Succinyl-LL-2,6-diaminoheptanedioate <=> L-Glutamate + N-Succinyl-2-L-amino-6-oxoheptanedioate in the cytosol. Succinyldiaminopimelate transaminase (EC 2.6.1.17), encoded by HP0624.

Pyruvate metabolism
- ATP + H2O + Pyruvate => AMP + 2 H+ + Phosphoenolpyruvate + Phosphate in the cytosol. Phosphoenolpyruvate synthase (EC 2.7.9.2), encoded by HP0121.

Aminosugar metabolism
- D-Glucosamine 1-phosphate + H+ + UTP => Diphosphate + UDP-glucosamine in the cytosol. UAGDP2, encoded by glmU [HP0683].

Alternate Carbon Metabolism
- UDPglucose <=> UDPgalactose in the cytosol. UDPglucose 4-epimerase (EC 5.1.3.2), encoded by HP0360.

pyruvate fermentation to ethanol II
- H+ + Pyruvate => Acetaldehyde + CO2 in the cytosol. Pyruvate decarboxylase (EC 4.1.1.1), no gene assigned.

LPS Biosynthesis - adphep
- ADP-L-glycero-D-manno-heptose + ATP => ADP + ADP-L-glycero-D-manno-heptose-7-phosphate + H+ in the cytosol. RFAC_HP, no gene assigned.